Kavšček2015 - Genome-scale metabolic model of Yarrowia lipolytica (iMK735) (27410/group-assingment-team-10): Transport, Mitochondrial
Organism: Yarrowia lipolytica CLIB122
100 reactions and 11 genes.

- 2 Dehydro 3 deoxy D arabino heptonate 7 phosphate [cytosol] <-> 2 Dehydro 3 deoxy D arabino heptonate 7 phosphate [mitochondria]. 2 Dehydro 3 deoxy D arabino heptonate7 phohsphate mitochondrial transport via diffusion, no gene assigned.
- 2 Dehydropantoate [cytosol] <-> 2 Dehydropantoate [mitochondria]. 2 Dehydropantoate mitochondrial transport, no gene assigned.
- 2 Methylcitrate [cytosol] <-> 2 Methylcitrate [mitochondria]. 2 methylcitrate mitochondrial transport via diffusion, no gene assigned.
- 2 Octaprenyl 6 methoxyphenol 5 repeating units [cytosol] <-> 2 Octaprenyl 6 methoxyphenol 5 repeating units [mitochondria]. 2 Octaprenyl 6 methoxyprenol mitochondrial transport, no gene assigned.
- 2 Oxoadipate [mitochondria] -> 2 Oxoadipate [cytosol]. 2 oxoadipate transport out of mitochondria via diffusion, no gene assigned.
- 3 4 Hydroxyphenyl pyruvate [cytosol] + H [cytosol] <-> 3 4 Hydroxyphenyl pyruvate [mitochondria] + H [mitochondria]. 3 4 hydroxyphenyl pyruvate mitochondrial transport via proton symport, no gene assigned.
- 3 Carboxy 3 hydroxy 4 methylpentanoate [cytosol] <-> 3 Carboxy 3 hydroxy 4 methylpentanoate [mitochondria]. 2 Isopropylmalate transport diffusion mitochondrial, no gene assigned.
- 3 Carboxy 4 methyl 2 oxopentanoate [cytosol] <-> 3 Carboxy 4 methyl 2 oxopentanoate [mitochondria]. 3 Carboxy 4 methyl 2 oxopentanoate transport diffusion mitochondrial, no gene assigned.
- 3 Methyl 2 oxobutanoate [cytosol] <-> 3 Methyl 2 oxobutanoate [mitochondria]. 3 methyl 2 oxobutanoate transport diffusion mitochondrial, no gene assigned.
- S 3 Methyl 2 oxopentanoate [cytosol] <-> S 3 Methyl 2 oxopentanoate [mitochondria]. 3 Methyl 2 oxopentanoate transport diffusion mitochondrial, no gene assigned.
- 3 Hexaprenyl 4 hydroxybenzoate [cytosol] <-> 3 Hexaprenyl 4 hydroxybenzoate [mitochondria]. 3 Octaprenyl 4 hydroxybenzoate mitochondrial transport, no gene assigned.
- 4 Aminobutanal [cytosol] <-> 4 Aminobutanal [mitochondria]. 4 aminobutanal mitochondrial transport via diffusion, no gene assigned.
- 4 Aminobutanoate [cytosol] <-> 4 Aminobutanoate [mitochondria]. 4 aminobutanoate mitochondrial transport via diffusion, no gene assigned.
- 4 Aminobenzoate [cytosol] <-> 4 Aminobenzoate [mitochondria]. 4 Aminobenzoate mitochondrial transport via diffusion, no gene assigned.
- 4 Hydroxy 2 oxoglutarate [cytosol] <-> 4 Hydroxy 2 oxoglutarate [mitochondria]. 4 hydroxy 2 oxoglutarate mitochondrial transport via diffusion, no gene assigned.
- 4 Hydroxybenzoate [cytosol] <-> 4 Hydroxybenzoate [mitochondria]. 4 Hydroxybenzoate mitochondrial transport, no gene assigned.
- trans 4 Hydroxy L proline [cytosol] <-> trans 4 Hydroxy L proline [mitochondria]. trans 4 hydroxy L proline mitochondrial transport via diffusion, no gene assigned.
- 5 Amino 4 oxopentanoate [cytosol] <-> 5 Amino 4 oxopentanoate [mitochondria]. 5 Aminolevulinate mitochondrial transport, no gene assigned.
- 5 Methyltetrahydrofolate [cytosol] <-> 5 Methyltetrahydrofolate [mitochondria]. 5 Methyltetrahydrofolate mitochondrial transport via diffusion, no gene assigned.
- O Acetylcarnitine [cytosol] -> O Acetylcarnitine [mitochondria]. O acetylcarnintine transport into mitochondria via diffusion, no gene assigned.
- Acetate [cytosol] <-> Acetate [mitochondria]. acetate transport mitochondrial, no gene assigned.
- Adenine [cytosol] <-> Adenine [mitochondria]. adenine reversible transport mitochondria, no gene assigned.
- S Adenosyl L homocysteine [cytosol] <-> S Adenosyl L homocysteine [mitochondria]. S adenosyl L homocysteine reversible transport mitochondrial, no gene assigned.
- S Adenosyl L methionine [cytosol] <-> S Adenosyl L methionine [mitochondria]. S Adenosyl L methionine reversible transport mitochondrial, no gene assigned.
- L Arginine [cytosol] + H [cytosol] <-> L Arginine [mitochondria] + H [mitochondria]. arginine mitochondrial transport via proton symport, no gene assigned.
- L Asparagine [cytosol] + H [cytosol] <-> L Asparagine [mitochondria] + H [mitochondria]. asparagine mitochondrial transport via proton transport, no gene assigned.
- L Aspartate [cytosol] + H [cytosol] <-> L Aspartate [mitochondria] + H [mitochondria]. aspartate mitochondrial transport via proton symport, no gene assigned.
- ADP [cytosol] + H [cytosol] + ATP [mitochondria] -> ATP [cytosol] + ADP [mitochondria] + H [mitochondria]. ADPATP transporter mitochondrial, encoded by YALI0A10659g or YALI0F19712g.
- Citrate [cytosol] + Phosphoenolpyruvate [mitochondria] <-> Phosphoenolpyruvate [cytosol] + Citrate [mitochondria]. citrate transport mitochondrial, encoded by YALI0F26323g.
- Citrate [cytosol] + L Malate [mitochondria] <-> L Malate [cytosol] + Citrate [mitochondria]. citrate transport mitochondrial, encoded by YALI0F26323g.
- Citrate [cytosol] + Isocitrate [mitochondria] <-> Isocitrate [cytosol] + Citrate [mitochondria]. citrate transport mitochondrial, encoded by YALI0F26323g.
- L Malate [cytosol] + Succinate [mitochondria] <-> Succinate [cytosol] + L Malate [mitochondria]. dicarboxylate transport mitochondrial, encoded by YALI0B03344g.
- L Malate [cytosol] + Phosphate [mitochondria] <-> Phosphate [cytosol] + L Malate [mitochondria]. malate transport mitochondrial, encoded by YALI0B03344g.
- Succinate [cytosol] + Phosphate [mitochondria] -> Phosphate [cytosol] + Succinate [mitochondria]. succinate transport mitochondrial, encoded by YALI0B03344g.
- Succinate [cytosol] + Fumarate [mitochondria] -> Fumarate [cytosol] + Succinate [mitochondria]. succinate fumarate transport mitochondrial, encoded by YALI0E34672g.
- CMP [cytosol] <-> CMP [mitochondria]. CMP transport diffusion mitochondrial, no gene assigned.
- CO2 [cytosol] <-> CO2 [mitochondria]. CO2 transport diffusion mitochondrial, no gene assigned.
- O Acetylcarnitine [cytosol] + L Carnitine [mitochondria] -> L Carnitine [cytosol] + O Acetylcarnitine [mitochondria]. carnithine acetylcarnithine carrier mitochondrial, encoded by YALI0C02431g.
- L Carnitine [mitochondria] -> L Carnitine [cytosol]. L carnitine transport out of mitochondria via diffusion, no gene assigned.
- Dihydroxyacetone phosphate [mitochondria] -> Dihydroxyacetone phosphate [cytosol]. dihydroxyacetone phosphate transport mitochondrial, no gene assigned.
- 7 8 Dihydrofolate [cytosol] <-> 7 8 Dihydrofolate [mitochondria]. dihydrofolate reversible mitochondrial transport, no gene assigned.
- Dihydroneopterin [cytosol] <-> Dihydroneopterin [mitochondria]. dhnpt mitochondrial transport (EC 5.1.99.), no gene assigned.
- Dihydropteroate [cytosol] <-> Dihydropteroate [mitochondria]. Dihydropteroate mitochondrial transport via diffusion, no gene assigned.
- H [cytosol] + D Lactate [cytosol] <-> H [mitochondria] + D Lactate [mitochondria]. D lactate transport mitochondrial, no gene assigned.
- L erythro 4 Hydroxyglutamate [cytosol] <-> L erythro 4 Hydroxyglutamate [mitochondria]. L erythro 4 hydroxyglutamate mitochondrial transport via diffusion, no gene assigned.
- D Erythrose 4 phosphate [cytosol] <-> D Erythrose 4 phosphate [mitochondria]. D erythrose 4 phosphate mtiochondrial transport via diffusion, no gene assigned.
- Ethanol [cytosol] <-> Ethanol [mitochondria]. ethanol transport to mitochondria diffusion, no gene assigned.
- Dodecanoyl ACP n C120ACP [mitochondria] -> Dodecanoyl ACP n C120ACP [cytosol]. fatty acyl ACP mitochondrial transport, no gene assigned.
- Myristoyl ACP n C140ACP [mitochondria] -> Myristoyl ACP n C140ACP [cytosol]. fatty acyl ACP mitochondrial transport, no gene assigned.
- cis tetradec 7 enoyl acyl carrier protein n C141 [mitochondria] -> cis tetradec 7 enoyl acyl carrier protein n C141 [cytosol]. fatty acyl ACP mitochondrial transport, no gene assigned.
- Palmitoyl ACP n C160ACP [mitochondria] -> Palmitoyl ACP n C160ACP [cytosol]. fatty acyl ACP mitochondrial transport, no gene assigned.
- cis hexadec 9 enoyl acyl carrier protein n C161 [mitochondria] -> cis hexadec 9 enoyl acyl carrier protein n C161 [cytosol]. fatty acyl ACP mitochondrial transport, no gene assigned.
- Octadecanoyl ACP n C180ACP [mitochondria] -> Octadecanoyl ACP n C180ACP [cytosol]. fatty acyl ACP mitochondrial transport, no gene assigned.
- cis octadec 11 enoyl acyl carrier protein n C181 [mitochondria] -> cis octadec 11 enoyl acyl carrier protein n C181 [cytosol]. fatty acyl ACP mitochondrial transport, no gene assigned.
- Octadecynoyl ACP n C182ACP [mitochondria] -> Octadecynoyl ACP n C182ACP [cytosol]. fatty acyl ACP mitochondrial transport, no gene assigned.
- FAD [cytosol] + FMN [mitochondria] -> FMN [cytosol] + FAD [mitochondria]. FADFMN antiport, encoded by YALI0A16863g.
- Formate [mitochondria] -> Formate [cytosol]. formate mitochondrial transport, no gene assigned.
- Glycolaldehyde [cytosol] <-> Glycolaldehyde [mitochondria]. glycoaldehyde mitochondrial transport, no gene assigned.
- L Glutamate [cytosol] + H [cytosol] <-> L Glutamate [mitochondria] + H [mitochondria]. L glutamate reversible transport via proton symport mitochondrial, no gene assigned.
- L Glutamate [cytosol] + hydroxide ion [mitochondria] -> hydroxide ion [cytosol] + L Glutamate [mitochondria]. L glutamate transport into mitochondria via hydroxide ion antiport, no gene assigned.
- Phosphate [cytosol] + hydroxide ion [mitochondria] <-> hydroxide ion [cytosol] + Phosphate [mitochondria]. phosphate transport via hydroxide ion symport mitochondrial, encoded by YALI0C05753g.
- Glycerol 3 phosphate [cytosol] -> Glycerol 3 phosphate [mitochondria]. glycerol 3 phosphate shuttle, no gene assigned.
- Glycine [cytosol] + H [cytosol] <-> Glycine [mitochondria] + H [mitochondria]. glycine mitochondrial transport via proton symport, no gene assigned.
- Guanosine [cytosol] + H [cytosol] <-> Guanosine [mitochondria] + H [mitochondria]. guanosine mitochondrial transport via proton symport, no gene assigned.
- Guanine [cytosol] <-> Guanine [mitochondria]. guanine mitochondrial transport via diffusion, no gene assigned.
- H2O [cytosol] <-> H2O [mitochondria]. H2O transport mitochondrial, no gene assigned.
- H [mitochondria] + L Histidine [mitochondria] <-> H [cytosol] + L Histidine [cytosol]. histidine mitochondrial transport via proton symport, no gene assigned.
- Hydroxymethylglutaryl CoA [cytosol] <-> Hydroxymethylglutaryl CoA [mitochondria]. Hydroxymethylglutaryl CoA reversible mitochondrial transport, no gene assigned.
- Indole 3 acetaldehyde [cytosol] <-> Indole 3 acetaldehyde [mitochondria]. indole 3 acetaldehyde mitochondrial transport via diffusion, no gene assigned.
- Indole 3 acetate [cytosol] <-> Indole 3 acetate [mitochondria]. indole 3 acetate mitochondrial transport via diffusion, no gene assigned.
- H [cytosol] + L Lysine [cytosol] <-> H [mitochondria] + L Lysine [mitochondria]. Lysine mitochondrial transport via proton symport, no gene assigned.
- H [mitochondria] + L Methionine [mitochondria] <-> H [cytosol] + L Methionine [cytosol]. methionine mitochondrial transport via proton symport, no gene assigned.
- 5 10 Methylenetetrahydrofolate [cytosol] <-> 5 10 Methylenetetrahydrofolate [mitochondria]. 5 10 Methylenetetrahydrofolate transport diffusion mitochondrial, no gene assigned.
- Ammonium [cytosol] <-> Ammonium [mitochondria]. NH3 mitochondrial transport, no gene assigned.
- H [cytosol] + NMN [cytosol] <-> H [mitochondria] + NMN [mitochondria]. NMN mitochondrial transport via proton symport, no gene assigned.
- O2 [cytosol] <-> O2 [mitochondria]. O2 transport diffusion, no gene assigned.
- H [cytosol] + Oxaloacetate [cytosol] <-> H [mitochondria] + Oxaloacetate [mitochondria]. oxaloacetate transport mitochondrial, encoded by YALI0E04048g.
- all trans Octaprenyl diphosphate 5 repeating units [cytosol] <-> all trans Octaprenyl diphosphate 5 repeating units [mitochondria]. all trans Octaprenyl diphosphate, no gene assigned.
- H [cytosol] + Ornithine [mitochondria] <-> Ornithine [cytosol] + H [mitochondria]. ornithine mitochondrial transport via proton antiport, encoded by YALI0D06798g.
- Oxaloglutarate [cytosol] + 2 Oxoglutarate [mitochondria] <-> 2 Oxoglutarate [cytosol] + Oxaloglutarate [mitochondria]. 2 oxodicarboylate transporter mitochondrial, encoded by YALI0D02629g.
- Pantetheine 4 phosphate [cytosol] <-> Pantetheine 4 phosphate [mitochondria]. panthetheine 4 phosphate reversible mitochondrial transport, no gene assigned.
- R Pantoate [cytosol] <-> R Pantoate [mitochondria]. pantothenate mitochondrial transport, no gene assigned.
- Adenosine 3 5 bisphosphate [cytosol] <-> Adenosine 3 5 bisphosphate [mitochondria]. Adenosine 3 5 bisphosphate mitochondrial transport, no gene assigned.
- Phosphatidate yeast specific [cytosol] <-> Phosphatidate yeast specific [mitochondria]. phosphatidate reversible transport mitochondrial yeast specific, no gene assigned.
- phosphatidylethanolamine yeast specific [cytosol] <-> phosphatidylethanolamine yeast specific [mitochondria]. phosphatidylethanolamine mitochondrial transport yeast specific, no gene assigned.
- H [mitochondria] + L Phenylalanine [mitochondria] <-> H [cytosol] + L Phenylalanine [cytosol]. Phenylalanine mitochondrial transport via proton symport, no gene assigned.
- H [cytosol] + Phosphate [cytosol] <-> H [mitochondria] + Phosphate [mitochondria]. phosphate transporter mitochondrial, encoded by YALI0C05753g.
- Protoporphyrinogen IX [cytosol] <-> Protoporphyrinogen IX [mitochondria]. protoporphyrinogen IX mitochondrial transport, no gene assigned.
- L Proline [cytosol] <-> L Proline [mitochondria]. L proline transport mitochondrial, no gene assigned.
- 5 Phospho alpha D ribose 1 diphosphate [cytosol] <-> 5 Phospho alpha D ribose 1 diphosphate [mitochondria]. PRPP reversible transport mitochondrial, no gene assigned.
- phosphatidylserine yeast specific [cytosol] <-> phosphatidylserine yeast specific [mitochondria]. phosphatidylserine mitochondrial transport yeast specific, no gene assigned.
- H [cytosol] + Pyruvate [cytosol] <-> H [mitochondria] + Pyruvate [mitochondria]. pyruvate mitochondrial transport via proton symport, no gene assigned.
- Quinolinate [cytosol] <-> Quinolinate [mitochondria]. Quinolinate reversible mitochondrial transport, no gene assigned.
- Riboflavin [cytosol] <-> Riboflavin [mitochondria]. Riboflavin reversible mitochondrial transport, no gene assigned.
- H [cytosol] + L Serine [cytosol] <-> H [mitochondria] + L Serine [mitochondria]. serine mitochondrial transport via proton symport, no gene assigned.
- 5 6 7 8 Tetrahydrofolate [cytosol] <-> 5 6 7 8 Tetrahydrofolate [mitochondria]. 5 6 7 8 Tetrahydrofolate transport diffusion mitochondrial, no gene assigned.
- H [cytosol] + L Threonine [cytosol] <-> H [mitochondria] + L Threonine [mitochondria]. threonine mitochondrial transport via proton symport, no gene assigned.
- H [cytosol] + L Tryptophan [cytosol] <-> H [mitochondria] + L Tryptophan [mitochondria]. tryptophan mitochondrial transport via proton symport, no gene assigned.
- H [cytosol] + L Tyrosine [cytosol] <-> H [mitochondria] + L Tyrosine [mitochondria]. tyrosine mitochondrial transport via proton symport, no gene assigned.
- H [cytosol] + L Valine [cytosol] <-> H [mitochondria] + L Valine [mitochondria]. Valine reversible mitochondrial transport via proton symport, no gene assigned.